One subsystem of AGORA2 Micrococcus luteus SK58, a genome-scale metabolic model of Micrococcus luteus SK58, version 2.01: 7 reactions and 8 genes.
Reactions are grouped by the subsystem they have in other AGORA2 strains.

reaction | equation | compartment | EC | gene rule | PMID
N-acetylglutamate synthase | Acetyl-CoA + L-glutamate → N-acetyl-L-glutamate(2-) + CoA + H+ | cytoplasm | 2.3.1.1 | 596312.3.1107_1.peg or 596312.3.18_19.peg | -
Acetylornithine deacetylase, reversible | N(2)-acetyl-L-ornithine + H2O ⇌ Acetate + Ornithine | cytoplasm | 3.5.1.14, 3.5.1.16 | 596312.3.1010_14.peg or 596312.3.107_14.peg or 596312.3.16_8.peg | -
ornithine carbamoyltransferase | Carbamoyl phosphate + Ornithine ⇌ L-citrulline + H+ + phosphate | cytoplasm | 2.1.3.3 | 596312.3.15_21.peg | -
Ornithine Decarboxylase | H+ + Ornithine → CO2 + Putrescine | cytoplasm | 4.1.1.17 | - | -
Spermidine Synthase | S-Adenosylmethioninamine + Putrescine → 5-Methylthioadenosine + H+ + Spermidine | cytoplasm | 2.5.1.16 | HMPREF0569_RS04265 | -
N-acetyl-g-glutamyl-phosphate reductase | 2-acetamido-5-oxopentanoate + NADP+ + phosphate ⇌ N-acetyl-L-gamma-glutamyl phosphate(3-) + H+ + NADPH | cytoplasm | 1.2.1.38 | 596312.3.17_5.peg | -
L-Glutamate 5-Semialdehyde Dehydratase (Spontaneous) | L-Glutamate 5-semialdehyde → 1-Pyrroline-5-carboxylate + H2O + H+ | cytoplasm | - | - | -

Genes: 596312.3.1107_1.peg, 596312.3.18_19.peg, 596312.3.1010_14.peg, 596312.3.107_14.peg, 596312.3.16_8.peg, 596312.3.17_5.peg, 596312.3.15_21.peg, HMPREF0569_RS04265

Subsystem: Urea cycle